Folate biosynthesis in an organism or community that the file does not name
Subsystem of AH_model (Danielmoraisg/Master-degree), a genome-scale metabolic model of an organism or community that the file does not name. It holds 12 reactions and 7 genes.

1. R01716 C3 (Chorismate+L-Glutamine=>4-Amino-4-deoxychorismate+L-Glutamate), EC 2.6.1.85
   C00251_Chorismate + C00064_L-Glutamine → C00025_L-Glutamate + C11355_4-Amino-4-deoxychorismate  (cytoplasmic)
   Genes: ABZ1_KLULA_KLLA0C08448g

2. R02237 C3 (ATP+Dihydropteroate+L-Glutamate=>ADP+Orthophosphate+Dihydrofolate), EC 6.3.2.12, 6.3.2.17
   C00025_L-Glutamate + C00002_ATP + C00921_Dihydropteroate → C00008_ADP + C00415_Dihydrofolate + C00009_Orthophosphate  (cytoplasmic)
   Genes: FOL3_KLULA_KLLA0B12463g or MET7_KLULA_KLLA0F11297g

3. R00942 C3 (ATP+Tetrahydrofolate+L-Glutamate<=>ADP+Orthophosphate+Tetrahydrofolyl-[Glu](2)), EC 6.3.2.17
   C00025_L-Glutamate + C00002_ATP + C00101_Tetrahydrofolate ⇌ C00008_ADP + C09332_Tetrahydrofolyl-[Glu](2) + C00009_Orthophosphate  (cytoplasmic)
   Genes: FOL3_KLULA_KLLA0B12463g or MET7_KLULA_KLLA0F11297g

4. R04241 C3 (ATP+Tetrahydrofolate+L-Glutamate<=>ADP+Orthophosphate+Tetrahydrofolyl-[Glu](n)(n+1)), EC 6.3.2.17
   C00025_L-Glutamate + C00002_ATP + C00101_Tetrahydrofolate ⇌ C03541_Tetrahydrofolyl-[Glu](n) + C00008_ADP + C00009_Orthophosphate  (cytoplasmic)
   Genes: FOL3_KLULA_KLLA0B12463g or MET7_KLULA_KLLA0F11297g

5. R05553 C3 (4-Amino-4-deoxychorismate=>4-Aminobenzoate+Pyruvate), EC 4.1.3.38
   C11355_4-Amino-4-deoxychorismate → C00568_4-Aminobenzoate + C00022_Pyruvate  (cytoplasmic)
   Genes: ABZ2_KLULA_KLLA0A09603g

6. R03067 C3 (2-Amino-7,8-dihydro-4-hydroxy-6-(diphosphooxymethyl)pteridine+4-Aminobenzoate=>Diphosphate+Dihydropteroate), EC 2.5.1.15
   C00568_4-Aminobenzoate + C04807_2-Amino-7,8-dihydro-4-hydroxy-6-(diphosphooxymethyl)pteridine → C00013_Diphosphate + C00921_Dihydropteroate  (cytoplasmic)
   Genes: FOL1_KLULA_KLLA0C02783g

7. R03066 C3 (2-Amino-4-hydroxy-6-hydroxymethyl-7,8-dihydropteridine+4-Aminobenzoate=>Dihydropteroate+H2O), EC 2.5.1.15
   C00568_4-Aminobenzoate + C01300_2-Amino-4-hydroxy-6-hydroxymethyl-7,8-dihydropteridine → C00001 + C00921_Dihydropteroate  (cytoplasmic)
   Genes: FOL1_KLULA_KLLA0C02783g

8. R04620 C3 (7,8-Dihydroneopterin3'-triphosphate+3H2O=>2-Amino-4-hydroxy-6-(D-erythro-1,2,3-trihydroxypropyl)-7,8-dihydropteridine+3Orthophosphate), EC 3.1.3.1
   3 C00001 + C04895_7,8-Dihydroneopterin 3'-triphosphate → C04874_2-Amino-4-hydroxy-6-(D-erythro-1,2,3-trihydroxypropyl)-7,8-dihydropteridine + 3 C00009_Orthophosphate  (cytoplasmic)
   Genes: PHO8_KLULA_KLLA0E12827g

9. R03504 C3 (2-Amino-4-hydroxy-6-(D-erythro-1,2,3-trihydroxypropyl)-7,8-dihydropteridine=>Glycolaldehyde+2-Amino-4-hydroxy-6-hydroxymethyl-7,8-dihydropteridine), EC 4.1.2.25
   C04874_2-Amino-4-hydroxy-6-(D-erythro-1,2,3-trihydroxypropyl)-7,8-dihydropteridine → C01300_2-Amino-4-hydroxy-6-hydroxymethyl-7,8-dihydropteridine + C00266_Glycolaldehyde  (cytoplasmic)
   Genes: FOL1_KLULA_KLLA0C02783g

10. R03503 C3 (ATP+2-Amino-4-hydroxy-6-hydroxymethyl-7,8-dihydropteridine=>AMP+2-Amino-7,8-dihydro-4-hydroxy-6-(diphosphooxymethyl)pteridine), EC 2.7.6.3
   C00002_ATP + C01300_2-Amino-4-hydroxy-6-hydroxymethyl-7,8-dihydropteridine → C04807_2-Amino-7,8-dihydro-4-hydroxy-6-(diphosphooxymethyl)pteridine + C00020_AMP  (cytoplasmic)
   Genes: FOL1_KLULA_KLLA0C02783g

11. R05046 C3 (Formamidopyrimidinenucleosidetriphosphate+H2O=>2,5-Diaminopyrimidinenucleosidetriphosphate+Formate), EC 3.5.4.16
   C00001 + C05922_Formamidopyrimidine nucleoside triphosphate → C00058_Formate + C05923_2,5-Diaminopyrimidine nucleoside triphosphate  (cytoplasmic)
   Genes: FOL2_KLULA_KLLA0A09735g

12. R00428 C3 (GTP+H2O=>Formamidopyrimidinenucleosidetriphosphate), EC 3.5.4.16
   C00001 + C00044_GTP → C05922_Formamidopyrimidine nucleoside triphosphate  (cytoplasmic)
   Genes: FOL2_KLULA_KLLA0A09735g

Genes: ABZ2_KLULA_KLLA0A09603g, FOL1_KLULA_KLLA0C02783g, PHO8_KLULA_KLLA0E12827g, FOL3_KLULA_KLLA0B12463g, MET7_KLULA_KLLA0F11297g, FOL2_KLULA_KLLA0A09735g, ABZ1_KLULA_KLLA0C08448g